Novobiocin biosynthesis in Cyanothece sp. (strain PCC 8801)
Subsystem of Path2Models BMID000000141650, a genome-scale metabolic model of Cyanothece sp. (strain PCC 8801). It holds 1 reaction and 2 genes.
The model assigns no subsystems; reactions are grouped by the KEGG pathway of their KEGG reaction, so a group may be only a fragment of its pathway. Arrows are two-way because the pipeline did not curate directions.

- 2-oxoglutarate + L-tyrosine zwitterion ⇌ 3-(4-hydroxyphenyl)pyruvate + L-glutamate in the intracellular. L-tyrosine:2-oxoglutarate aminotransferase (EC 2.6.1.1, 2.6.1.5, 2.6.1.57, 2.6.1.9), encoded by PCC8801_2331 or PCC8801_1472.

Genes: PCC8801_2331, PCC8801_1472